2702.149 (emmamglass/Gardnerella_Pangenome): Drug metabolism - cytochrome P450
Organism: Gardnerella vaginalis
4 reactions and 2 genes.
The model file names no subsystems; reactions are grouped by the subsystem or pathway that their identifiers have in BiGG, VMH, KEGG or MetaCyc, so a group may be only a fragment of its pathway.
Identifiers like gvg:HMPREF0421_20841 are KEGG genes, often of other species, which seem to stand in for this genome's matching genes.

1. 2-phenyl-1,3-propanediol monocarbamate:NAD+ oxidoreductase, EC 1.1.1.1
   2-Phenyl-1,3-propanediol monocarbamate + NAD <=> 3-Carbamoyl-2-phenylpropionaldehyde + NADH + H+  (cytosol)
   Genes: gvg:HMPREF0421_20841

2. 4-hydroxy-5-phenyltetrahydro-1,3-oxazin-2-one:NAD+ oxidoreductase, EC 1.1.1.1
   4-Hydroxy-5-phenyltetrahydro-1,3-oxazin-2-one + NAD => 5-Phenyl-1,3-oxazinane-2,4-dione + NADH + H+  (cytosol)
   Genes: gvg:HMPREF0421_20841

3. alcophosphamide:NAD+ oxidoreductase, EC 1.1.1.1
   Aldophosphamide + NADH + H+ <=> Alcophosphamide + NAD  (cytosol)
   Genes: gvg:HMPREF0421_20841

4. 4-Glutathionyl Cyclophosphamide Hydrolase, EC 2.5.1.18
   GSH + Aldophosphamide <=> 4-Glutathionyl cyclophosphamide + H2O  (cytosol)
   Genes: abs:AZOBR_p1130155